S1SBMLmodel (Benjamin-Reyes-S/MitoCore-curation-workflow): Methionine and Serine degradation
Organism: Homo sapiens
3 reactions and 2 genes.

1. CYSTGL L-Cystathionine + H2O --> L-Cysteine + Ammonia + 2-Oxobutanoate, EC 4.4.1.1
   H2O [cytosol] + L-Cystathionine [cytosol] + 0.0134384 prot_pool pseudometabolite for unmeasured proteins [autoPACMEN] => Ammonia [cytosol] + 2-Oxobutanoate [cytosol] + L-Cysteine [cytosol]
   Genes: CTH

2. CYSTS L-Serine + L-Homocysteine --> L-Cystathionine + H2O, EC 4.2.1.22
   Homocysteine [cytosol] + L-Serine [cytosol] + 0.00209065 prot_pool pseudometabolite for unmeasured proteins [autoPACMEN] => H2O [cytosol] + L-Cystathionine [cytosol]
   Genes: CBS

3. CYSTS L-Serine + L-Homocysteine --> L-Cystathionine + H2O, EC 4.2.1.22
   H2O [cytosol] + L-Cystathionine [cytosol] + 0.00260926 prot_pool pseudometabolite for unmeasured proteins [autoPACMEN] => Homocysteine [cytosol] + L-Serine [cytosol]
   Genes: CBS

Genes: CTH, CBS